HB (cumbof/muODE): sitosterol degradation to androstenedione
Organism: an organism or community that the file does not name
22 reactions and 2 genes.

1. Succinyl-CoA:acetyl-CoA C-acyltransferase, EC 2.3.1.16, 2.3.1.9
   CoA + 3-Oxoadipyl-CoA -> Acetyl-CoA + Succinyl-CoA  (cytosol)
   Genes: DS996842_1_126 or DS996842_1_127

2. acetyl-CoA:propanoyl-CoA 2-C-acetyltransferase, EC 2.3.1.16, 2.3.1.9
   Acetyl-CoA + Propionyl-CoA <-> CoA + 2-Methylacetoacetyl-CoA  (cytosol)
   Genes: DS996842_1_126 or DS996842_1_127

3. butanoyl-CoA:acetyl-CoA C-butanoyltransferase, EC 2.3.1.16, 2.3.1.9
   Acetyl-CoA + Butyryl-CoA <-> CoA + 3-Oxohexanoyl-CoA  (cytosol)
   Genes: DS996842_1_126 or DS996842_1_127

4. Octanoyl-CoA:acetyl-CoA C-acyltransferase, EC 2.3.1.16, 2.3.1.9
   Acetyl-CoA + Octanoyl-CoA <-> CoA + 3-Oxodecanoyl-CoA  (cytosol)
   Genes: DS996842_1_126 or DS996842_1_127

5. myristoyl-CoA:acetylCoA C-myristoyltransferase, EC 2.3.1.16, 2.3.1.9
   Acetyl-CoA + Myristoyl-CoA <-> CoA + 3-Oxopalmitoyl-CoA  (cytosol)
   Genes: DS996842_1_126 or DS996842_1_127

6. Decanoyl-CoA:acetyl-CoA C-acyltransferase, EC 2.3.1.16, 2.3.1.9
   Acetyl-CoA + Decanoyl-CoA <-> CoA + 3-Oxododecanoyl-CoA  (cytosol)
   Genes: DS996842_1_126 or DS996842_1_127

7. Hexanoyl-CoA:acetyl-CoA C-acyltransferase, EC 2.3.1.16, 2.3.1.9
   Acetyl-CoA + Hexanoyl-CoA <-> CoA + 3-Oxooctanoyl-CoA  (cytosol)
   Genes: DS996842_1_126 or DS996842_1_127

8. rxn03796, EC 2.3.1.16, 2.3.1.9
   CoA + Benzoyl acetyl-CoA <-> H+ + Acetyl-CoA + Benzoyl-CoA  (cytosol)
   Genes: DS996842_1_126 or DS996842_1_127

9. Acyl-CoA:acetyl-CoA C-acyltransferase, EC 2.3.1.16, 2.3.1.9
   Acetyl-CoA + Acyl-CoA <-> CoA + 3-Oxoacyl-CoA  (cytosol)
   Genes: DS996842_1_126 or DS996842_1_127

10. Lauroyl-CoA:acetyl-CoA C-acyltransferase, EC 2.3.1.16, 2.3.1.9
   Acetyl-CoA + Lauroyl-CoA <-> CoA + 3-Oxotetradecanoyl-CoA  (cytosol)
   Genes: DS996842_1_126 or DS996842_1_127

11. rxn07681, EC 2.3.1.16, 2.3.1.9
   Acetyl-CoA + OPC6-CoA <-> CoA + 3-Oxo-OPC8-CoA  (cytosol)
   Genes: DS996842_1_126 or DS996842_1_127

12. rxn07685, EC 2.3.1.16, 2.3.1.9
   Acetyl-CoA + OPC4-CoA <-> CoA + 3-Oxo-OPC6-CoA  (cytosol)
   Genes: DS996842_1_126 or DS996842_1_127

13. rxn07689, EC 2.3.1.16, 2.3.1.9
   Acetyl-CoA + (+)-7-Isojasmonic acid CoA <-> CoA + 3-Oxo-OPC4-CoA  (cytosol)
   Genes: DS996842_1_126 or DS996842_1_127

14. rxn07727, EC 2.3.1.16, 2.3.1.9
   Acetyl-CoA + (4Z,7Z,10Z,13Z,16Z,19Z)-Docosahexaenoyl-CoA <-> CoA + (6Z,9Z,12Z,15Z,18Z,21Z)-3-Oxotetracosahexa-6,9,12,15,18,21-enoyl-CoA  (cytosol)
   Genes: DS996842_1_126 or DS996842_1_127

15. rxn07743, EC 2.3.1.16, 2.3.1.9
   Acetyl-CoA + (4Z,7Z,10Z,13Z,16Z)-Docosapentaenoyl-CoA <-> CoA + (6Z,9Z,12Z,15Z,18Z)-3-Oxotetracosapenta-6,9,12,15,18-enoyl-CoA  (cytosol)
   Genes: DS996842_1_126 or DS996842_1_127

16. 7-methyl-3-oxo-6-octenoyl-CoA:acetyl-CoA C-acyltransferase, EC 2.3.1.16, 2.3.1.9
   CoA + 7-Methyl-3-oxo-6-octenoyl-CoA <-> Acetyl-CoA + 5-Methylhex-4-enoyl-CoA  (cytosol)
   Genes: DS996842_1_126 or DS996842_1_127

17. 3-methylcrotonyl-CoA:acetyl-CoA C-acyltransferase, EC 2.3.1.16, 2.3.1.9
   CoA + 5-Methyl-3-oxo-4-hexenoyl-CoA <-> H+ + Acetyl-CoA + Dimethylacryloyl-CoA  (cytosol)
   Genes: DS996842_1_126 or DS996842_1_127

18. 3-ketoacyl-CoA thiolase, EC 2.3.1.16, 2.3.1.9
   CoA + 3-Oxostearoyl-CoA -> H+ + Acetyl-CoA + Palmitoyl-CoA  (cytosol)
   Genes: DS996842_1_126 or DS996842_1_127

19. 3alpha,7alpha,12alpha-trihydroxy-5beta-cholanoyl-CoA:propanoyl-CoA C-acyltransferase, EC 2.3.1.176
   Propionyl-CoA + Choloyl-CoA <-> CoA + 3alpha,7alpha,12alpha-Trihydroxy-5beta-24-oxocholestanoyl-CoA  (cytosol)
   Genes: DS996842_1_126

20. acetyl-CoA C-acyltransferase, putative / 3-ketoacyl-CoA thiolase, putative, EC 2.3.1.16, 2.3.1.9
   CoA + 3alpha,7alpha-Dihydroxy-5beta-24-oxocholestanoyl-CoA -> Propionyl-CoA + Chenodeoxyglycocholoyl-CoA  (cytosol)
   Genes: DS996842_1_126 or DS996842_1_127

21. 4,8,12-Trimethyltridecanoyl-CoA:propanoyl-CoA C2-4,8,12-trimethyltridecanoyltransferase, EC 2.3.1.176
   Propionyl-CoA + 4,8,12-Trimethyltridecanoyl-CoA <-> CoA + 3-Oxopristanoyl-CoA  (cytosol)
   Genes: DS996842_1_126

22. Propanoyl-CoA:acetyl-CoA C-acyltransferase, EC 2.3.1.176
   Propionyl-CoA + Chenodeoxycholoyl-CoA <-> CoA + 3alpha,7alpha-Dihydroxy-5beta-24-oxocholestanoyl-CoA  (cytosol)
   Genes: DS996842_1_126

Genes: DS996842_1_126, DS996842_1_127